One subsystem of 392828.3 (emmamglass/ProbioticsAndWomensHealth), a genome-scale metabolic model of Actinomadura chibensis: 8 reactions and 71 genes.
The model file names no subsystems; reactions are grouped by the subsystem or pathway that their identifiers have in BiGG, VMH, KEGG or MetaCyc, so a group may be only a fragment of its pathway.
The model names genes by KEGG entries, such as nml:Namu_1348. These are probably homologs, not this organism's own genes.

- 3-Aminopropanal + H2O + NAD ⇌ beta-Alanine + NADH + 2 H+ in the cytosol. 3-aminopropanal:NAD+ oxidoreductase (EC 1.2.1.-, 1.2.1.19, 1.2.1.3), encoded by nml:Namu_1348 or tfu:Tfu_0744 or actw:F7P10_05025 or rop:ROP_pROB01-04030 or mll:B1R94_21535 or mtua:CSH63_13345 or roa:Pd630_LPD04390 or mva:Mvan_0904 or actw:F7P10_25560 or amyc:CU254_22060 or abai:IMCC26256_111342.
- 2-Oxoglutarate + beta-Alanine ⇌ 3-Oxopropanoate + L-Glutamate in the cytosol. 3-Aminopropanoate:2-oxoglutarate aminotransferase (EC 2.6.1.19, 2.6.1.55), encoded by actw:F7P10_04730 or sro:Sros_1947 or actw:F7P10_15160 or stri:C7M71_029905.
- NAD + CoA + 3-Oxopropanoate ⇌ NADH + CO2 + Acetyl-CoA in the cytosol. 3-Oxopropanoate:NAD+ oxidoreductase (decarboxylating, (EC 1.2.1.18, 1.2.1.27), encoded by tcu:Tcur_3379.
- NADP + CoA + 3-Oxopropanoate ⇌ NADPH + CO2 + Acetyl-CoA in the cytosol. 3-Oxopropanoate:NADP+ oxidoreductase (decarboxylating, (EC 1.2.1.18), encoded by tcu:Tcur_3379.
- ATP + beta-Alanine + Pantoate → PPi + AMP + 2 H+ + PAN in the cytosol. Pantoate:Beta-Alanine Ligase (Amp-Forming) (EC 6.3.2.1), encoded by actw:F7P10_16680.
- 3-Hydroxypropanoyl-CoA ⇌ H2O + Acrylyl-CoA in the cytosol. 3-Hydroxypropionyl-CoA hydro-lyase (EC 4.2.1.116, 4.2.1.17), encoded by bsd:BLASA_3031 or actw:F7P10_41155 or actw:F7P10_26200 or sro:Sros_8352 or bly:A2T55_15860 or psl:Psta_1892 or fri:FraEuI1c_5229 or sok:D0B54_16600 or fal:FRAAL4766 or rhz:RHPLAN_20560 or mthn:4412656_00738 or actw:F7P10_14385 or actw:F7P10_17670 or fri:FraEuI1c_5305 or actw:F7P10_39390 or mcht:MCHIJ_42380 or dex:HWD60_13890 or six:BSY16_4298 or pvr:PverR02_11620.
- Acrylyl-CoA + FADH2 → FAD + Propionyl-CoA in the cytosol. Propanoyl-Coa:(Acceptor) 2,3-Oxidoreductase (EC 1.3.99.3), encoded by eke:EK0264_10310 or hyn:F9K07_22795 or roa:Pd630_LPD07402 or rpa:RPA1709 or cuh:BJN34_23000 or mhas:MHAS_01396 or paut:Pdca_33090 or sphz:E3D81_05400 or rpc:RPC_2197 or actw:F7P10_41075 or actw:F7P10_41160 or actw:F7P10_40080 or actw:F7P10_00845 or mfj:MFLOJ_23660 or sro:Sros_3969 or pap:PSPA7_5712 or psee:FRP1_20730 or amyc:CU254_12835 or err:DVR09_05375 or bgm:CAL15_00130 or vei:Veis_1810 or eke:EK0264_09235 or tbh:Tbon_09115 or rpa:RPA1710 or sand:H3309_14440 or rha:RHA1_ro10306 or gbi:PG2T_12575 or boz:DBV39_08730 or fre:Franean1_4497 or rpa:RPA4798 or gom:D7316_02529.
- L-Aspartate + H+ → beta-Alanine + CO2 in the cytosol. L-Aspartate 1-Carboxy-Lyase (Beta-Alanine-Forming) (EC 4.1.1.11, 4.1.1.15), encoded by sct:SCAT_p0577 or actw:F7P10_16675 or barb:AOA66_0496 or tcu:Tcur_0364.

Subsystem: beta-Alanine metabolism